One subsystem of OcolligataOC4 (maureencarey/paradigm), a genome-scale metabolic model of an organism or community that the file does not name: 10 reactions and 11 genes.
The model file names no subsystems; reactions are grouped by the subsystem or pathway that their identifiers have in BiGG, VMH, KEGG or MetaCyc, so a group may be only a fragment of its pathway.

reaction | equation | compartment | EC | gene rule | PMID
1 phosphatidylinositol 3 5 bisphosphate 5 phosphatase  yeast specific | H2O + 0.01 1 Phosphatidyl D myo inositol 3 5 bisphosphate yeast specific → Phosphate + 0.01 Phosphatidyl 1D myo 3 inositol yeast specific | cytoplasm | - | M896_030560-t26_1-p1 or M896_091400-t26_1-p1 | -
1 phosphatidylinositol 3 kinase  yeast specific | ATP + 0.01 Phosphatidyl 1D myo inositol yeast specific → ADP + H+ + 0.01 Phosphatidyl 1D myo 3 inositol yeast specific | cytoplasm | - | M896_021090-t26_1-p1 or M896_050510-t26_1-p1 | -
Acyldihydroxyacetonephosphate reductase  yeast specific | 0.01 1 Acyl glycerone 3 phosphate yeast specific + H+ + NADPH → 0.01 1 Acyl sn glycerol 3 phosphate + NADP+ | cytoplasm | - | M896_050480-t26_1-p1 | -
Lipid phosphate phosphatase  yeast specific | 0.01 Diacylglycerol pyrophosphate yeast specific + H2O → H+ + 0.01 Phosphatidate yeast specific + Phosphate | cytoplasm | - | M896_051440-t26_1-p1 | -
Diacylglycerol pyrophosphate phosphatase  yeast specific | H2O + 0.01 Phosphatidate yeast specific → 0.01 1 2 Diacylglycerol yeast specific + Phosphate | cytoplasm | - | M896_051440-t26_1-p1 | -
Diacylglycerol cholinephosphotransferase  yeast specific | 0.01 1 2 Diacylglycerol yeast specific + CDPcholine → CMP + H+ + 0.01 Phosphatidylcholine yeast specific | cytoplasm | - | M896_120490-t26_1-p1 | -
Ethanolaminephosphotransferase  yeast specific | 0.01 1 2 Diacylglycerol yeast specific + CDPethanolamine → CMP + H+ + 0.01 Phosphatidylethanolamine yeast specific | cytoplasm | - | M896_120490-t26_1-p1 | -
Phosphatidylinositol 4 kinase  yeast specific | ATP + 0.01 Phosphatidyl 1D myo inositol yeast specific → ADP + H+ + 0.01 Phosphatidyl 1D myo 4 inositol yeast specific | cytoplasm | - | M896_030640-t26_1-p1 or M896_120290-t26_1-p1 | -
Phosphatidylinositol 4 phosphate 5 kinase  yeast specfic | ATP + 0.01 Phosphatidyl 1D myo 4 inositol yeast specific → ADP + H+ + 0.01 1 Phosphatidyl D myo inositol 4 5 bisphosphate yeast specific | cytoplasm | - | M896_031390-t26_1-p1 | -
1 phosphatidylinositol 4 5 bisphosphate 5 phosphatase  yeast specific | H2O + 0.01 1 Phosphatidyl D myo inositol 4 5 bisphosphate yeast specific → Phosphate + 0.01 Phosphatidyl 1D myo 4 inositol yeast specific | cytoplasm | - | M896_051370-t26_1-p1 or M896_091400-t26_1-p1 | -

Genes: M896_030560-t26_1-p1, M896_091400-t26_1-p1, M896_021090-t26_1-p1, M896_050510-t26_1-p1, M896_120490-t26_1-p1, M896_051370-t26_1-p1, M896_050480-t26_1-p1, M896_051440-t26_1-p1, M896_031390-t26_1-p1, M896_030640-t26_1-p1, M896_120290-t26_1-p1

Subsystem: Phospholipid Biosynthesis